One subsystem of Andres (Talon-Jost/SynCom), a genome-scale metabolic model of an organism or community that the file does not name: 18 reactions and 6 genes.

- H2O + Acetamide => NH3 + Acetate in the cytosol. Acetamide amidohydrolase (EC 3.5.1.4), encoded by gnl_DSMZ_unitig_0_quiver_consensus_6471247_6470228.
- 2-Oxoglutarate + L-Tryptophan <=> L-Glutamate + Indolepyruvate in the cytosol. L-Tryptophan:2-oxoglutarate aminotransferase (EC 2.6.1.1, 2.6.1.57, 2.6.1.27), encoded by gnl_DSMZ_unitig_0_quiver_consensus_1770582_1769404 or gnl_DSMZ_unitig_0_quiver_consensus_2192522_2191335 or gnl_DSMZ_unitig_0_quiver_consensus_2870166_2871335 or gnl_DSMZ_unitig_0_quiver_consensus_5785634_5786785.
- 2-Oxoglutarate + 5-Hydroxy-L-tryptophan <=> L-Glutamate + 5-Hydroxyindolepyruvate in the cytosol. 5-Hydroxy-L-tryptophan:2-oxoglutarate aminotransferase (EC 2.6.1.1, 2.6.1.57, 2.6.1.27), encoded by gnl_DSMZ_unitig_0_quiver_consensus_1770582_1769404 or gnl_DSMZ_unitig_0_quiver_consensus_2192522_2191335 or gnl_DSMZ_unitig_0_quiver_consensus_2870166_2871335 or gnl_DSMZ_unitig_0_quiver_consensus_5785634_5786785.
- 2 H2O + H+ + 4-Amino-4-cyanobutanoic acid => NH3 + L-Glutamate in the cytosol. gamma-Amino-gamma-cyanobutanoate aminohydrolase (EC 3.5.5.1), encoded by gnl_DSMZ_unitig_0_quiver_consensus_3715815_3714898.
- H2O + H+ + 2-Phenylacetamide => NH3 + PACT in the cytosol. 2-phenylacetamide amidohydrolase (EC 3.5.1.4), encoded by gnl_DSMZ_unitig_0_quiver_consensus_6471247_6470228.
- 2 H2O + 3-Indoleacetonitrile => NH3 + Indoleacetate in the cytosol. 3-Indoleacetonitrile aminohydrolase (EC 3.5.5.1), encoded by gnl_DSMZ_unitig_0_quiver_consensus_3715815_3714898.
- H2O + Indole-3-acetamide => NH3 + Indoleacetate in the cytosol. Indole-3-acetamide amidohydrolase (EC 3.5.1.4), encoded by gnl_DSMZ_unitig_0_quiver_consensus_6471247_6470228.
- H2O + 4-Guanidinobutanamide => NH3 + 4-Guanidinobutanoate in the cytosol. 4-Guanidinobutanamide amidohydrolase (EC 3.5.1.4), encoded by gnl_DSMZ_unitig_0_quiver_consensus_6471247_6470228.
- 2 H2O + H+ + alpha-Aminopropiononitrile <=> NH3 + Alanine in the cytosol. alpha-Aminopropiononitrile aminohydrolase (EC 3.5.5.1), encoded by gnl_DSMZ_unitig_0_quiver_consensus_3715815_3714898.
- H2O + Acrylamide => NH3 + Acrylate in the cytosol. AMID5 (EC 3.5.1.4), encoded by gnl_DSMZ_unitig_0_quiver_consensus_6471247_6470228.
- H2O + Benzamide => NH3 + Benzoate in the cytosol. Acylamide aminohydrolase (EC 3.5.1.4), encoded by gnl_DSMZ_unitig_0_quiver_consensus_6471247_6470228.
- 2 H2O + Cyanobenzene => NH3 + Benzoate in the cytosol. Nitrile aminohydrolase (EC 3.5.5.1), encoded by gnl_DSMZ_unitig_0_quiver_consensus_3715815_3714898.
- H2O + Monocarboxylic acid amide => NH3 + Carboxylic acid in the cytosol. Monocarboxylic acid amide amidohydrolase (EC 3.5.1.4), encoded by gnl_DSMZ_unitig_0_quiver_consensus_6471247_6470228.
- 2 H2O + H+ + Benzyl cyanide => NH3 + PACT in the cytosol. phenylacetonitrile aminohydrolase (EC 3.5.5.1), encoded by gnl_DSMZ_unitig_0_quiver_consensus_3715815_3714898.
- 2 H2O + H+ + alpha-Aminopropiononitrile <=> NH3 + L-Alanine in the cytosol. alpha-Aminopropiononitrile aminohydrolase (EC 3.5.5.1), encoded by gnl_DSMZ_unitig_0_quiver_consensus_3715815_3714898.
- 2 H2O + H+ + 4-Amino-4-cyanobutanoic acid <=> NH3 + D-Glutamate in the cytosol. gamma-Amino-gamma-cyanobutanoate aminohydrolase (EC 3.5.5.1), encoded by gnl_DSMZ_unitig_0_quiver_consensus_3715815_3714898.
- 2 H2O + H+ + alpha-Aminopropiononitrile <=> NH3 + D-Alanine in the cytosol. alpha-Aminopropiononitrile aminohydrolase (EC 3.5.5.1), encoded by gnl_DSMZ_unitig_0_quiver_consensus_3715815_3714898.
- H2O + Nicotinamide => NH3 + Niacin in the cytosol. Nicotinamidase (EC 3.5.1.4), encoded by gnl_DSMZ_unitig_0_quiver_consensus_6471247_6470228.

Genes: gnl_DSMZ_unitig_0_quiver_consensus_6471247_6470228, gnl_DSMZ_unitig_0_quiver_consensus_1770582_1769404, gnl_DSMZ_unitig_0_quiver_consensus_2192522_2191335, gnl_DSMZ_unitig_0_quiver_consensus_2870166_2871335, gnl_DSMZ_unitig_0_quiver_consensus_5785634_5786785, gnl_DSMZ_unitig_0_quiver_consensus_3715815_3714898

Subsystem: indole-3-acetate biosynthesis II